Pathway: Nitrogen cycle - Chenopodium album (lamb's quarters)
KEGG pathway calb01310
Organism: Chenopodium album (lamb's quarters)
The steps and any description are KEGG's general ones. This genome's genes are matched to them by orthology.
Only part of this genome's gene assignments is listed here.
Class: Pathway map

This map is essentially the same as map00910 Nitrogen metabolism, but an emphasis here is how chemical compounds are transformed as a biogeochemical cycle and how different microorganisms are involved in specific transformation processes represented by KEGG module M numbers. They include: nitrogen fixation of converting atmospheric nitrogen to ammonia by diazotrophs, such as Rhizobium and Klebsiella, nitrification or oxidation of ammonia to nitrite and nitrate by denitrifying bacteria, such as Nitrosospira, denitrification or reduction of nitrate ultimately to molecular nitrogen by denitrifying bacteria, such as Pseudomonas, dissimilatory nitrate reduction from nitrate to ammonia by many bacteria including Enterobacteria, and annamox or anaerobic ammonium oxidation for conversion of nitrite and ammonium ion directly to molecular nitrogen by certain Planctomycetota. In the nitrogen cycle, eukaryotes are involved only in the energy-consuming assimilatory nitrate reduction. More details of organism groups responsible for each transformation step can be viewed from Taxonomy mapping.

Reactions:
  Nitrate => Nitrite. Nitrite + NADP+ + H2O <=> Nitrate + NADPH + H+ (R00796, EC 1.7.1.2, 1.7.1.3). Catalysed by nitrate reductase (NAD(P)H): LOC145586970 (145586970), LOC145614665 (145614665), LOC145639794 (145639794).

Modules complete in this genome:
  Assimilatory nitrate reduction, nitrate => ammonia (M00531)
